Pentose phosphate pathway in an organism or community that the file does not name
Subsystem of bin23.fa_assembly.RAST.mdl (vicru93/Community-scale-metabolic-modelling-in-AD), a genome-scale metabolic model of an organism or community that the file does not name. It holds 5 reactions and 10 genes.
The model file names no subsystems; reactions are grouped by the subsystem or pathway that their identifiers have in BiGG, VMH, KEGG or MetaCyc, so a group may be only a fragment of its pathway.

- deoxyribose-5-phosphate ⇌ Acetaldehyde + Glyceraldehyde3-phosphate in the cytosol. 2-deoxy-D-ribose-5-phosphate acetaldehyde-lyase (D-glyceraldehyde-3-phosphate-forming) (EC 4.1.2.4), encoded by bin23.fa_assembly.RAST.CDS.570 and bin23.fa_assembly.RAST.CDS.570_mRNA.
- Glyceraldehyde3-phosphate + Sedoheptulose7-phosphate ⇌ ribose-5-phosphate + D-Xylulose5-phosphate in the cytosol. Sedoheptulose-7-phosphate:D-glyceraldehyde-3-phosphate glycolaldehyde transferase (EC 2.2.1.1), encoded by bin23.fa_assembly.RAST.CDS.2005 and bin23.fa_assembly.RAST.CDS.2005_mRNA.
- ribose-5-phosphate ⇌ D-Ribulose5-phosphate in the cytosol. D-ribose-5-phosphate aldose-ketose-isomerase (EC 5.3.1.6), encoded by bin23.fa_assembly.RAST.CDS.2184_mRNA and bin23.fa_assembly.RAST.CDS.2184.
- D-Ribulose5-phosphate ⇌ D-Xylulose5-phosphate in the cytosol. D-Ribulose-5-phosphate 3-epimerase (EC 5.1.3.1), encoded by bin23.fa_assembly.RAST.CDS.940_mRNA and bin23.fa_assembly.RAST.CDS.940.
- H2O + Gluconolactone → H+ + GLCN in the cytosol. D-Glucono-1,5-lactone lactonohydrolase (EC 3.1.1.17), encoded by bin23.fa_assembly.RAST.CDS.1048_mRNA and bin23.fa_assembly.RAST.CDS.1048.

Genes: bin23.fa_assembly.RAST.CDS.2184_mRNA, bin23.fa_assembly.RAST.CDS.2184, bin23.fa_assembly.RAST.CDS.940_mRNA, bin23.fa_assembly.RAST.CDS.940, bin23.fa_assembly.RAST.CDS.570, bin23.fa_assembly.RAST.CDS.570_mRNA, bin23.fa_assembly.RAST.CDS.2005, bin23.fa_assembly.RAST.CDS.2005_mRNA, bin23.fa_assembly.RAST.CDS.1048_mRNA, bin23.fa_assembly.RAST.CDS.1048